# Cardiolipin Biosynthesis CL(i-16:0/a-17:0/19:0/i-24:0) (PW436063)

Organism: Mus musculus
Category: Metabolic
Propagated by homology from PW375009

## Description
Cardiolipin (CL) is an important component of the inner mitochondrial membrane where it constitutes about 20% of the total lipid composition. It is essential for the optimal function of numerous enzymes that are involved in mitochondrial energy metabolism (Wikipedia). Cardiolipin biosynthesis occurs mainly in the mitochondria, but there also exists an alternative synthesis route for CDP-diacylglycerol that takes place in the endoplasmic reticulum. This second route may supplement this pathway. All membrane-localized enzymes are coloured dark green in the image. First, dihydroxyacetone phosphate (or glycerone phosphate) from glycolysis is used by the cytosolic enzyme glycerol-3-phosphate dehydrogenase [NAD(+)] to synthesize sn-glycerol 3-phosphate. Second, the mitochondrial outer membrane enzyme glycerol-3-phosphate acyltransferase esterifies an acyl-group to the sn-1 position of sn-glycerol 3-phosphate to form 1-acyl-sn-glycerol 3-phosphate (lysophosphatidic acid or LPA). Third, the enzyme 1-acyl-sn-glycerol-3-phosphate acyltransferase converts LPA into phosphatidic acid (PA or 1,2-diacyl-sn-glycerol 3-phosphate) by esterifying an acyl-group to the sn-2 position of the glycerol backbone. PA is then transferred to the inner mitochondrial membrane to continue cardiolipin synthesis. Fourth, magnesium-dependent phosphatidate cytidylyltransferase catalyzes the conversion of PA into CDP-diacylglycerol. Fifth, CDP-diacylglycerol--glycerol-3-phosphate 3-phosphatidyltransferase synthesizes phosphatidylglycerophosphate (PGP). Sixth, phosphatidylglycerophosphatase and protein-tyrosine phosphatase dephosphorylates PGP to form phosphatidylglycerol (PG). Last, cardiolipin synthase catalyzes the synthesis of cardiolipin by transferring a phosphatidyl group from a second CDP-diacylglycerol to PG. It requires a divalent metal cation cofactor.

## Reactions among these elements
1. Dihydroxyacetone phosphate + NADH => Glycerol 3-phosphate + NAD; catalyst: Glycerol-3-phosphate dehydrogenase [NAD(+)], cytoplasmic (Gpd1)

## Proteins
Glycerol-3-phosphate dehydrogenase [NAD(+)], cytoplasmic (Gpd1, P13707); Glycerol-3-phosphate dehydrogenase [NAD(+)], cytoplasmic (Gpd1, Q5DTS5); 1-Acyl-sn-glycerol-3-phosphate acyltransferase epsilon (Agpat5, Q9D1E8); 1-acyl-sn-glycerol-3-phosphate acyltransferase epsilon (Agpat5, Q8CGN6); Phosphatidate cytidylyltransferase 2 (Cds2, Q99L43); Phosphatidate cytidylyltransferase 2 (Cds2, Q6NSU1); CDP-diacylglycerol--glycerol-3-phosphate 3-phosphatidyltransferase, mitochondrial (Pgs1, Q8BHF7); CDP-diacylglycerol--glycerol-3-phosphate 3-phosphatidyltransferase, mitochondrial (Pgs1, Q8R4R7); Phosphatidylglycerophosphatase and protein-tyrosine phosphatase 1 (Ptpmt1, Q66GT5); Phosphatidylglycerophosphatase and protein-tyrosine phosphatase 1 (Ptpmt1, Q9D622); Glycerol-3-phosphate acyltransferase; Cardiolipin synthase

## Genes in the diagram
Gpam, Crls1

## Metabolites
Anteisoheptadecanoyl-CoA; CDP-DG(i-16:0/a-17:0); Coenzyme A; Cytidine monophosphate; Cytidine triphosphate; Dihydroxyacetone phosphate; Glycerol 3-phosphate; Hydrogen Ion; Isohexadecanoyl-CoA; NAD; NADH; PG(16:0/16:0); Phosphate; Pyrophosphate; Water